# Cardiolipin Biosynthesis CL(i-13:0/i-18:0/a-17:0/i-19:0) (SMP0058909, PW059842)

Organism: Homo sapiens
Category: Disease

## Reactions
1. NADH + Dihydroxyacetone phosphate + Hydrogen Ion => NAD + Glycerol 3-phosphate; catalysed by Glycerol-3-phosphate dehydrogenase [NAD(+)], cytoplasmic (GPD1)
2. Isotridecanoyl-CoA + Glycerol 3-phosphate => Coenzyme A + LPA(i-13:0/0:0); catalysed by Glycerol-3-phosphate acyltransferase 1, mitochondrial (GPAM)
3. LPA(i-13:0/0:0) + Isooctadecanoyl-CoA => Coenzyme A + PA(i-13:0/i-18:0); catalysed by 1-acyl-sn-glycerol-3-phosphate acyltransferase epsilon (AGPAT5)
4. Cytidine triphosphate + PA(i-13:0/i-18:0) => CDP-DG(i-13:0/i-18:0) + Pyrophosphate; catalysed by Phosphatidate cytidylyltransferase 2 (CDS2); EC 2.7.7.41
5. CDP-DG(i-13:0/i-18:0) + Glycerol 3-phosphate => Cytidine monophosphate + PGP(i-13:0/i-18:0); catalysed by CDP-diacylglycerol--glycerol-3-phosphate 3-phosphatidyltransferase, mitochondrial (PGS1); EC 2.7.8.5
6. PGP(i-13:0/i-18:0) + Water => PG(i-13:0/i-18:0) + Phosphate; catalysed by Phosphatidylglycerophosphatase and protein-tyrosine phosphatase 1 (PTPMT1)
7. PG(i-13:0/i-18:0) + CDP-DG(a-17:0/i-19:0) => Cytidine monophosphate + CL(i-13:0/i-18:0/a-17:0/i-19:0); catalysed by Cardiolipin synthase (CRLS1)

## Linked pathways
Glycolysis via Dihydroxyacetone phosphate

## Proteins
Phosphatidate cytidylyltransferase 2 (CDS2, O95674); Cardiolipin synthase (CRLS1, Q9UJA2); CDP-diacylglycerol--glycerol-3-phosphate 3-phosphatidyltransferase, mitochondrial (PGS1, Q32NB8); Glycerol-3-phosphate acyltransferase 1, mitochondrial (GPAM, Q9HCL2); Glycerol-3-phosphate dehydrogenase [NAD(+)], cytoplasmic (GPD1, P21695); Phosphatidylglycerophosphatase and protein-tyrosine phosphatase 1 (PTPMT1, Q8WUK0); 1-acyl-sn-glycerol-3-phosphate acyltransferase epsilon (AGPAT5, Q9NUQ2)

## Metabolites
CDP-DG(a-17:0/i-19:0); CDP-DG(i-13:0/i-18:0); CL(i-13:0/i-18:0/a-17:0/i-19:0); Coenzyme A; Cytidine monophosphate; Cytidine triphosphate; Dihydroxyacetone phosphate; Glycerol 3-phosphate; Hydrogen Ion; Isooctadecanoyl-CoA; Isotridecanoyl-CoA; LPA(i-13:0/0:0); NAD; NADH; PA(i-13:0/i-18:0); PG(i-13:0/i-18:0); PGP(i-13:0/i-18:0); Phosphate; Pyrophosphate; Water

## Description
Cardiolipin (CL) is an important component of the inner mitochondrial membrane where it constitutes about 20% of the total lipid composition. It is essential for the optimal function of numerous enzymes that are involved in mitochondrial energy metabolism. (Wikipedia) Cardiolipin biosynthesis occurs mainly in the mitochondria, but there also exists an alternative synthesis route for CDP-diacylglycerol that takes place in the endoplasmic reticulum. This second route may supplement this pathway. All membrane-localized enzymes are coloured dark green in the image. First, dihydroxyacetone phosphate (or glycerone phosphate) from glycolysis is used by the cytosolic enzyme glycerol-3-phosphate dehydrogenase [NAD(+)] to synthesize sn-glycerol 3-phosphate. Second, the mitochondrial outer membrane enzyme glycerol-3-phosphate acyltransferase esterifies an acyl-group to the sn-1 position of sn-glycerol 3-phosphate to form 1-acyl-sn-glycerol 3-phosphate (lysophosphatidic acid or LPA). Third, the enzyme 1-acyl-sn-glycerol-3-phosphate acyltransferase converts LPA into phosphatidic acid (PA or 1,2-diacyl-sn-glycerol 3-phosphate) by esterifying an acyl-group to the sn-2 position of the glycerol backbone. PA is then transferred to the inner mitochondrial membrane to continue cardiolipin synthesis. Fourth, magnesium-dependent phosphatidate cytidylyltransferase catalyzes the conversion of PA into CDP-diacylglycerol. Fifth, CDP-diacylglycerol--glycerol-3-phosphate 3-phosphatidyltransferase synthesizes phosphatidylglycerophosphate (PGP). Sixth, phosphatidylglycerophosphatase and protein-tyrosine phosphatase dephosphorylates PGP to form phosphatidylglycerol (PG). Last, cardiolipin synthase catalyzes the synthesis of cardiolipin by transferring a phosphatidyl group from a second CDP-diacylglycerol to PG. It requires a divalent metal cation cofactor. Newly synthesized cardiolipins undergo remodeling, a process carried out by the enzyme tafazzin. A mutated tafazzin gene disrupts this post-synthetic remodeling and causes Barth syndrome (BTHS), an X-linked human disease (PMID: 16973164). BTHS patients seem to lack acyl specificity and consequently, many potential cardiolipin species can exist (PMID: 16226238).

## References
PMID 16678169, PMID 21173190, PMID 22409430, PMID 18238778, PMID 16460752, PMID 24549054, PMID 7772607, PMID 14702039, PMID 17974005